Organism: Homo sapiens
Category: Metabolite Pathway / Metabolic

Summary:
A triglyceride (TG, triacylglycerol, TAG, or triacylglyceride) is an ester derived from glycerol and three fatty acids. Triglycerides are the main constituents of body fat in humans and other animals, as well as vegetable fat. They are also present in the blood to enable the bidirectional transference of adipose fat and blood glucose from the liver, and are a major component of human skin oils. (Wikipedia) De novo biosynthesis of triglycerides is also known as the phosphatidic acid pathway, and it is mainly associated with the liver and adipose tissue. All membrane-localized enzymes are coloured dark green in the image. First, dihydroxyacetone phosphate (or glycerone phosphate) from glycolysis is used by the cytosolic enzyme glycerol-3-phosphate dehydrogenase [NAD(+)] to synthesize sn-glycerol 3-phosphate. Second, the mitochondrial outer membrane enzyme glycerol-3-phosphate acyltransferase esterifies an acyl-group to the sn-1 position of sn-glycerol 3-phosphate to form 1-acyl-sn-glycerol 3-phosphate (lysophosphatidic acid or LPA). The next three steps are localized to the endoplasmic reticulum membrane. The enzyme 1-acyl-sn-glycerol-3-phosphate acyltransferase converts LPA into phosphatidic acid (1,2-diacyl-sn-glycerol 3-phosphate) by esterifying an acyl-group to the sn-2 position of the glycerol backbone. Next, magnesium-dependent phosphatidate phosphatase catalyzes the conversion of phosphatidic acid into diacylglycerol. Last, the enzyme diacylglycerol O-acyltransferase synthesizes triacylglycerol from diacylglycerol and a fatty acyl-CoA.

Proteins:
Glycerol-3-phosphate acyltransferase 1, mitochondrial (GPAM, Q9HCL2); Glycerol-3-phosphate dehydrogenase [NAD(+)], cytoplasmic (GPD1, P21695); 1-acyl-sn-glycerol-3-phosphate acyltransferase alpha (AGPAT1, Q99943); Diacylglycerol O-acyltransferase 1 (DGAT1, O75907); Phosphatidate phosphatase LPIN1 (LPIN1, Q14693)

Metabolites:
Coenzyme A; DG(i-20:0/10:0/0:0); Decanoyl-CoA; Dihydroxyacetone phosphate; Glycerol 3-phosphate; Hydrogen Ion; Isoeicosanoyl-CoA; LPA(i-20:0/0:0); NAD; NADH; PA(i-20:0/10:0); Phosphate; TG(i-20:0/10:0/13:0); Tridecanoyl-CoA; Water

Reactions and transport:
1. NADH + Dihydroxyacetone phosphate + Hydrogen Ion => NAD + Glycerol 3-phosphate; catalyst: Glycerol-3-phosphate dehydrogenase [NAD(+)], cytoplasmic (GPD1)
2. Isoeicosanoyl-CoA + Glycerol 3-phosphate => Coenzyme A + LPA(i-20:0/0:0); catalyst: Glycerol-3-phosphate acyltransferase 1, mitochondrial (GPAM)
3. LPA(i-20:0/0:0) + Decanoyl-CoA => Coenzyme A + PA(i-20:0/10:0); catalyst: 1-acyl-sn-glycerol-3-phosphate acyltransferase alpha (AGPAT1)
4. Water + PA(i-20:0/10:0) => DG(i-20:0/10:0/0:0) + Phosphate; catalyst: Phosphatidate phosphatase LPIN1 (LPIN1)
5. DG(i-20:0/10:0/0:0) + Tridecanoyl-CoA => Coenzyme A + TG(i-20:0/10:0/13:0); catalyst: Diacylglycerol O-acyltransferase 1 (DGAT1)

Linked pathways:
Glycolysis via Dihydroxyacetone phosphate

References:
PMID 18238778, PMID 21873652, PMID 16214399, PMID 8944226, PMID 24549054, PMID 7772607, PMID 14702039, PMID 17974005

Pathway: De Novo Triacylglycerol Biosynthesis TG(i-20:0/10:0/13:0) (SMP0039839, PW040743)